16bestgem Ectocarpus sp7: naringenin biosynthesis (engineered)
Organism: Ectocarpus
3 reactions and 11 genes.

reaction | equation | compartment | EC | gene rule | PMID
4-COUMARATE--COA-LIGASE-RXN: 4-Coumarate:CoA ligase (AMP-forming) | 4-coumarate + coenzyme A + ATP -> (E)-4-coumaroyl-CoA + AMP + diphosphate | cytosol | - | Ec_07_004870_1 | -
NARINGENIN-CHALCONE-SYNTHASE-RXN: rxn01178 | 3 H+ + 3 malonyl-CoA + (E)-4-coumaroyl-CoA -> naringenin chalcone + 3 CO2 + 4 coenzyme A | cytosol | - | (Ec_07_003670_2 and Ec_07_003670_1) or (Ec_02_004580_1) or (Ec_07_003670_2 and Ec_07_003670_1 and Ec_07_006660_1 and Ec_02_004580_1) or (Ec_07_006660_1) | -
APIGNAR-RXN: Naringenin chalcone isomerase | naringenin chalcone -> (2S)-naringenin | cytosol | - | (Ec_05_001880_1) or (Ec_00_005930_1) or (Ec_06_004220_1) or (Ec_06_004210_2 and Ec_06_004210_1) or (Ec_06_004230_1) or (Ec_06_004220_1 and Ec_06_004210_2 and Ec_06_004210_1) | -

Genes: Ec_07_004870_1, Ec_05_001880_1, Ec_00_005930_1, Ec_06_004220_1, Ec_06_004210_2, Ec_06_004210_1, Ec_06_004230_1, Ec_07_003670_2, Ec_07_003670_1, Ec_02_004580_1, Ec_07_006660_1